1095771.0 (lanl/friendlyNets): Phosphonate and phosphinate metabolism
Organism: Ruminococcus sp. JC304
3 reactions and 6 genes.
The model file names no subsystems; reactions are grouped by the subsystem or pathway that their identifiers have in BiGG, VMH, KEGG or MetaCyc, so a group may be only a fragment of its pathway.

- Ciliatine + Pyruvate <-> L-Alanine + Phosphonoacetaldehyde in the cytosol. (2-Aminoethyl)phosphonate:pyruvate aminotransferase (EC 2.6.1.37), encoded by MCR5728777.1.
- Phosphoenolpyruvate <-> 3-Phosphonopyruvate in the cytosol. Phosphoenolpyruvate 2,3-phosphonomutase (EC 5.4.2.9), encoded by MCR5729225.1 or MCR5728778.1.
- 3-Phosphonopyruvate + 2 H+ -> Phosphonoacetaldehyde + CO2 in the cytosol. 3-phosphonopyruvate carboxy-lyase (EC 4.1.1.82), encoded by MCR5728775.1 or MCR5729223.1 or MCR5730814.1.